De Novo Triacylglycerol Biosynthesis TG(18:0/14:0/22:5(4Z,7Z,10Z,13Z,16Z)) (PW170133)

Organism: Rattus norvegicus
Category: Metabolic
Propagated by homology from PW019131

Description
A triglyceride (TG, triacylglycerol, TAG, or triacylglyceride) is an ester derived from glycerol and three fatty acids. Triglycerides are the main constituents of body fat in humans and other animals, as well as vegetable fat. They are also present in the blood to enable the bidirectional transference of adipose fat and blood glucose from the liver, and are a major component of human skin oils. (Wikipedia) De novo biosynthesis of triglycerides is also known as the phosphatidic acid pathway, and it is mainly associated with the liver and adipose tissue. All membrane-localized enzymes are coloured dark green in the image. First, dihydroxyacetone phosphate (or glycerone phosphate) from glycolysis is used by the cytosolic enzyme glycerol-3-phosphate dehydrogenase [NAD(+)] to synthesize sn-glycerol 3-phosphate. Second, the mitochondrial outer membrane enzyme glycerol-3-phosphate acyltransferase esterifies an acyl-group to the sn-1 position of sn-glycerol 3-phosphate to form 1-acyl-sn-glycerol 3-phosphate (lysophosphatidic acid or LPA). The next three steps are localized to the endoplasmic reticulum membrane. The enzyme 1-acyl-sn-glycerol-3-phosphate acyltransferase converts LPA into phosphatidic acid (1,2-diacyl-sn-glycerol 3-phosphate) by esterifying an acyl-group to the sn-2 position of the glycerol backbone. Next, magnesium-dependent phosphatidate phosphatase catalyzes the conversion of phosphatidic acid into diacylglycerol. Last, the enzyme diacylglycerol O-acyltransferase synthesizes triacylglycerol from diacylglycerol and a fatty acyl-CoA.

Proteins
Glycerol-3-phosphate dehydrogenase [NAD(+)], cytoplasmic (Gpd1, Q5I0F4)

Metabolites
Coenzyme A; DG(18:0/14:0/0:0); Dihydroxyacetone phosphate; Glycerol 3-phosphate; Hydrogen Ion; LysoPA(18:0/0:0); NAD; NADH; Osbondoyl-CoA; PA(18:0/14:0); Phosphate; Stearoyl-CoA; Tetradecanoyl-CoA ; TG(18:0/14:0/22:5(4Z,7Z,10Z,13Z,16Z)); Water

Reactions among these elements
1. Dihydroxyacetone phosphate + NADH => Glycerol 3-phosphate + NAD; catalysed by Glycerol-3-phosphate dehydrogenase [NAD(+)], cytoplasmic
2. Stearoyl-CoA + Glycerol 3-phosphate => Coenzyme A + LysoPA(18:0/0:0); catalysed by Glycerol-3-phosphate acyltransferase (Gpat2), glycerol-3-phosphate acyltransferase
3. LysoPA(18:0/0:0) + Tetradecanoyl-CoA  => Coenzyme A + PA(18:0/14:0); catalysed by 1-Acyl-sn-glycerol-3-phosphate acyltransferase
4. PA(18:0/14:0) + Water => DG(18:0/14:0/0:0) + Phosphate; catalysed by Phosphatidate phosphatase
5. DG(18:0/14:0/0:0) + Osbondoyl-CoA => TG(18:0/14:0/22:5(4Z,7Z,10Z,13Z,16Z)) + Coenzyme A; catalysed by Diacylglycerol O-acyltransferase